Prostaglandin biosynthesis in Homo sapiens
Subsystem of blankName (saracardoso/Metabolic_Models), a genome-scale metabolic model of Homo sapiens. It holds 61 reactions and 39 genes.

reaction | equation | compartment | EC | gene rule | PMID
MAR01305 | arachidonate + 2 O2 -> prostaglandin G2 | endoplasmic reticulum | 1.14.99.1 | PTGS2 or PTGS1 | 4521806, 4776443 Closed in the default model.
MAR01307 | 2 H+ + prostaglandin G2 -> H2O + prostaglandin H2 | endoplasmic reticulum | 1.14.99.1 | PTGS2 or PTGS1 | 4514999 Closed in the default model.
MAR01308 | prostaglandin H2 -> prostaglandin I2 | endoplasmic reticulum | 5.3.99.4 | PTGIS | 15115769 Closed in the default model.
MAR01313 | prostaglandin H2 -> thromboxane A2 | endoplasmic reticulum | 5.3.99.5 | TBXAS1 | 7925341, 11465543 Closed in the default model.
MAR01315 | H2O + thromboxane A2 -> thromboxane B2 | endoplasmic reticulum | - | - | - Closed in the default model.
MAR01310 | 6-oxo-prostaglandin F1alpha -> H2O + prostaglandin I2 | endoplasmic reticulum | - | - | 10534257 Closed in the default model.
MAR01317: NAD Dependent 11-Hydroxythromboxane B2 Dehydrogenase | 11-dehydro-thromboxane B2 + H+ + NADH <-> NAD+ + thromboxane B2 | cytosol | - | - | -
MAR01319 | 6-oxo-prostaglandin E1 + H+ + NADH <-> 6-oxo-prostaglandin F1alpha + NAD+ | cytosol | - | - | -
MAR01318 | 6-oxo-prostaglandin F1alpha -> H2O + prostaglandin I2 | cytosol | - | - | - Closed in the default model.
MAR01320 | 6-oxo-prostaglandin F1alpha + 2 H+ + 2 NADH <-> H2O + 2 NAD+ + prostaglandin F1alpha | cytosol | - | - | -
MAR01321 | H2O + prostaglandin A2 -> prostaglandin E2 | cytosol | 4.2.1.- | RPP14 or SCARF2 | 10200320, 234423 Closed in the default model.
MAR01324 | H2O + prostaglandin B2 <-> prostaglandin E2 | cytosol | - | - | 11447235
MAR01341 | H2O + prostaglandin-PGE2-glyceryl ester <-> glycerol + H+ + prostaglandin E2 | cytosol | 3.1.-.- | - | 11447235
MAR01342 | H2O + prostaglandin-PGE2-1-glyceryl ester <-> glycerol + H+ + prostaglandin E2 | cytosol | 3.1.-.- | - | 11447235
MAR01343 | H2O + prostaglandin-PGE2-3-glyceryl ester <-> glycerol + H+ + prostaglandin E2 | cytosol | 3.1.-.- | - | 11447235
MAR01347 | 2-arachidonoylglycerol + H2O <-> arachidonate + glycerol + H+ | cytosol | 3.5.1.99 | FAAH | 12023533, 11585048
MAR01346 | arachidonate + ethanolamine -> anandamide + H2O | cytosol | 3.5.1.99 | FAAH | 11585048, 12023533, 12060782, 11585048
MAR01364 | arachidonate + O2- -> 12-peroxy-(5Z,8Z,10E,14Z)-eicosatetraenoate + H+ | cytosol | - | - | 2123555
MAR01365 | 12-peroxy-(5Z,8Z,10E,14Z)-eicosatetraenoate + ascorbate + O2 -> 11,15-cyclo-12,14-cycloperoxy-8-hydroperoxy-(5Z,9E)-eicosadienoate + monodehydroascorbate | cytosol | - | - | 2123555
MAR01366 | 11,15-cyclo-12,14-cycloperoxy-8-hydroperoxy-(5Z,9E)-eicosadienoate + 4 H+ <-> 11,15-cyclo-8,12,14-trihydroxy-(5Z,9E)-eicosadienoic acid + H2O | cytosol | - | - | 2123555
MAR01322 | prostaglandin A2 -> prostaglandin C2 | cytosol | 5.3.-.- | - | 234423 Closed in the default model.
MAR01323 | prostaglandin B2 -> prostaglandin C2 | cytosol | 5.3.3.9 | - | 234423 Closed in the default model.
MAR01328 | 15-keto-prostaglandin F2alpha + H+ + NADH <-> NAD+ + prostaglandin F2alpha | cytosol | - | - | -
MAR01325 | NAD+ + prostaglandin F2alpha -> H+ + NADH + prostaglandin H2 | cytosol | 1.1.1.188 | AKR1C3 | -
MAR01312 | prostaglandin H2 -> prostaglandin E2 | cytosol | 5.3.99.3 | PTGES3 or PTGES2 or PTGES | 10922363 Closed in the default model.
MAR01330 | prostaglandin H2 -> prostaglandin D2 | cytosol | 5.3.99.2 | PTGDS or HPGDS | - Closed in the default model.
MAR01329 | H+ + NADPH + prostaglandin D2 <-> NADP+ + prostaglandin F2alpha | cytosol | 1.1.1.188 | AKR1C3 | -
MAR01326 | NADP+ + prostaglandin F2alpha -> H+ + NADPH + prostaglandin H2 | cytosol | 1.1.1.188 | AKR1C3 | 12543809, 7948008
MAR01339 | 12(S)-HHT + H+ + malonic-dialdehyde <-> prostaglandin H2 | cytosol | 5.3.99.5 | TBXAS1 | 6812567, 6440597, 11097184, 6440597
MAR01327 | NADP+ + prostaglandin F2alpha -> H+ + NADPH + prostaglandin E2 | cytosol | 1.1.1.184, 1.1.1.189 | DHRS4 or CBR1 or CBR3 or AKR1C3 | - Closed in the default model.
MAR01336 | 15-dehydro-prostaglandin D2 + H+ + NADPH <-> NADP+ + prostaglandin D2 | cytosol | - | - | -
MAR01338 | 15-deoxy-delta-12,14-PGD2 + H2O <-> prostaglandin D2 | cytosol | - | - | -
MAR01383 | 9-deoxy-delta12-PGD2 + H2O <-> 2 H+ + prostaglandin D2 | cytosol | - | - | 9755286
MAR01333 | H2O + prostaglandin J2 <-> prostaglandin D2 | endoplasmic reticulum | - | - | 9755286, 10200320, 10200320, 11786541, 8521498, 8521498, 11786541
MAR01334 | 15-deoxy-PGD2 + H2O -> prostaglandin D2 | cytosol | - | - | 8521498, 11786541 Closed in the default model.
MAR01335 | delta-12-prostaglandin J2 + H2O -> prostaglandin D2 | endoplasmic reticulum | - | - | 9755286 Closed in the default model.
MAR01337 | 13,14-dihydro-15-keto-PGD2 <-> 15-dehydro-prostaglandin D2 + 2 H+ | cytosol | - | - | -
MAR01344 | 15-oxo-prostaglandin E2-glyceryl ester + H+ + NADPH <-> NADP+ + prostaglandin-PGE2-glyceryl ester | cytosol | 1.1.1.141 | HPGD | -
MAR01345 | H2O + prostaglandin-PGB2-glyceryl ester <-> prostaglandin-PGE2-glyceryl ester | cytosol | - | - | 11447235
MAR01350 | 2-arachidonoylglycerol + O2 -> 12-hydroperoxyeicosatetraenoate-glyceryl-ester | cytosol | 1.14.99.1 | PTGS2 or PTGS1 | 12244105
MAR01370 | GSH + prostaglandin A2 <-> S-(PGA2)-glutathione | cytosol | 2.5.1.18 | MGST1 or GSTO2 or GSTP1 or MGST2 or GSTT2 or GSTZ1 or GSTT2B or GSTM1 or GSTM5 or GSTM3 or MGST3 or PTGES or GSTO1 or HPGDS or GSTM4 or GSTA4 or GSTA3 or GSTA5 or GSTK1 or GSTM2 or GSTA1 or GSTA2 | 9755286
MAR01374 | 15-deoxy-delta-12,14-PGJ2 + H2O <-> delta-12-prostaglandin J2 | cytosol | - | - | -
MAR01373 | delta-12-prostaglandin J2 <-> prostaglandin J2 | cytosol | - | - | -
MAR01332 | H2O + prostaglandin J2 -> prostaglandin D2 | cytosol | - | - | 9755286, 10200320, 10200320, 11786541, 8521498, 8521498, 11786541 Closed in the default model.
MAR01367 | GSH + prostaglandin J2 <-> S-(PGJ2)-glutathione | cytosol | 1.1.1.188, 2.5.1.18 | MGST1 or GSTO2 or GSTP1 or MGST2 or GSTT2 or GSTZ1 or GSTT2B or GSTM1 or GSTM5 or GSTM3 or MGST3 or PTGES or GSTO1 or HPGDS or GSTM4 or GSTA4 or GSTA3 or GSTA5 or AKR1C3 or GSTK1 or GSTM2 or GSTA1 or GSTA2 | 9755286, 9755286
MAR01375 | 15-deoxy-prostaglandin J2 + H2O <-> prostaglandin J2 | cytosol | - | - | 10200320, 8521498, 11786541
MAR01379 | delta-12-prostaglandin J2 + GSH <-> S-(9-deoxy-delta9,12-PGD2)-glutathione | cytosol | 2.5.1.18 | MGST1 or GSTO2 or GSTP1 or MGST2 or GSTT2 or GSTZ1 or GSTT2B or GSTM1 or GSTM5 or GSTM3 or MGST3 or PTGES or GSTO1 or HPGDS or GSTM4 or GSTA4 or GSTA3 or GSTA5 or GSTK1 or GSTM2 or GSTA1 or GSTA2 | 9755286
MAR01382 | H+ + NADPH + S-(9-deoxy-delta9,12-PGD2)-glutathione <-> NADP+ + S-(11-OH-9-deoxy-delta9,12-PGD2)-glutathione | cytosol | 1.1.1.188 | AKR1C3 | 9755286
MAR01376 | 15-deoxy-prostaglandin J2 + H2O -> delta-12-prostaglandin J2 | cytosol | - | - | 11786541, 8521498, 11786541, 8521498 Closed in the default model.
MAR01384 | 9-deoxy-delta12-PGD2 + GSH <-> S-(9-deoxy-delta12-PGD2)-glutathione | cytosol | 2.5.1.18 | MGST1 or GSTO2 or GSTP1 or MGST2 or GSTT2 or GSTZ1 or GSTT2B or GSTM1 or GSTM5 or GSTM3 or MGST3 or PTGES or GSTO1 or HPGDS or GSTM4 or GSTA4 or GSTA3 or GSTA5 or GSTK1 or GSTM2 or GSTA1 or GSTA2 | 9755286
MAR01387 | H+ + NADPH + S-(9-deoxy-delta12-PGD2)-glutathione <-> NADP+ + S-(11-hydroxy-9-deoxy-delta12-PGD2)-glutathione | cytosol | 1.1.1.188 | AKR1C3 | 9755286
MAR01388 | dihomo-gamma-linolenate + O2 -> 15-HpETrE | cytosol | 1.13.11.33 | ALOX15 or ALOX15B | - Closed in the default model.
MAR01389 | 15(S)-HETrE + H2O -> 15-HpETrE + 2 H+ | cytosol | - | - | 10617998, 1329675 Closed in the default model.
MAR01390 | dihomo-gamma-linolenate + 2 O2 -> prostaglandin G1 | cytosol | 1.14.99.1 | PTGS2 or PTGS1 | 9115911, 9732298 Closed in the default model.
MAR01391 | dihomo-gamma-linolenate + 2 O2 -> prostaglandin G1 | endoplasmic reticulum | 1.14.99.1 | PTGS2 or PTGS1 | 9115911, 9732298
MAR01393 | 2 H+ + prostaglandin G1 <-> H2O + prostaglandin H1 | endoplasmic reticulum | 1.14.99.1 | PTGS2 or PTGS1 | -
MAR01395 | H2O + prostaglandin A1 -> prostaglandin E1 | cytosol | 4.2.1.- | RPP14 or SCARF2 | 234423 Closed in the default model.
MAR01394 | prostaglandin E1 -> prostaglandin H1 | cytosol | 5.3.99.3 | PTGES3 or PTGES2 or PTGES | 9732298, 9115911 Closed in the default model.
MAR01398 | GSH + prostaglandin A1 <-> S-(PGA1)-glutathione | cytosol | 2.5.1.18 | MGST1 or GSTO2 or GSTP1 or MGST2 or GSTT2 or GSTZ1 or GSTT2B or GSTM1 or GSTM5 or GSTM3 or MGST3 or PTGES or GSTO1 or HPGDS or GSTM4 or GSTA4 or GSTA3 or GSTA5 or GSTK1 or GSTM2 or GSTA1 or GSTA2 | 9755286
MAR01401 | prostaglandin A1 -> prostaglandin C1 | cytosol | 5.3.3.9 | - | 234423 Closed in the default model.
MAR01402 | prostaglandin B1 -> prostaglandin C1 | cytosol | 5.3.3.9 | - | 234423 Closed in the default model.

Genes: PTGS2, PTGS1, PTGIS, PTGES3, PTGES2, PTGES, TBXAS1, RPP14, SCARF2, AKR1C3, DHRS4, CBR1, CBR3, PTGDS, HPGDS, HPGD, FAAH, MGST1, GSTO2, GSTP1, MGST2, GSTT2, GSTZ1, GSTT2B, GSTM1, GSTM5, GSTM3, MGST3, GSTO1, GSTM4, GSTA4, GSTA3, GSTA5, GSTK1, GSTM2, GSTA1, GSTA2, ALOX15, ALOX15B